One subsystem of Model Exported from COBRA Toolbox (hongzhonglu/yeast_GEM_multi_omics_analysis), a genome-scale metabolic model of Saccharomyces cerevisiae S288C: 71 reactions and 44 genes.

1. adenosine monophosphate deaminase
   AMP + H+ + H2O => ammonium + IMP  (cytoplasm)
   Genes: AMD1 [YML035C]

2. adenylosuccinate synthase
   GTP + IMP + L-aspartate => adenylo-succinate + GDP + 2 H+ + phosphate  (cytoplasm)
   Genes: ADE12 [YNL220W]

3. adenylosuccinate lyase
   adenylo-succinate <=> AMP + fumarate  (cytoplasm)
   Genes: ADE13 [YLR359W]

4. IMP dehydrogenase
   H2O + IMP + NAD => H+ + NADH + xanthosine-5-phosphate  (cytoplasm)
   Genes: IMD2 [YHR216W] or IMD3 [YLR432W] or IMD4 [YML056C]

5. GMP synthase
   ATP + H2O + L-glutamine + xanthosine-5-phosphate => AMP + diphosphate + GMP + 2 H+ + L-glutamate  (cytoplasm)
   Genes: GUA1 [YMR217W]

6. guanylate kinase
   ATP + GMP => ADP + GDP  (cytoplasm)
   Genes: GUK1 [YDR454C]

7. guanylate kinase (GMP:dATP)
   dATP + GMP <=> dADP + GDP  (cytoplasm)
   Genes: GUK1 [YDR454C]

8. nucleoside diphosphate kinase
   ATP + dADP => ADP + dATP  (cytoplasm)
   Genes: YNK1 [YKL067W]

9. dATP deamination
   dATP + H+ + H2O => ammonium + dITP  (cytoplasm)

10. nucleoside diphosphate kinase
   ATP + dIDP <=> ADP + dITP  (cytoplasm)
   Genes: YNK1 [YKL067W]

11. Inosine triphosphate pyrophosphatase (ITPase) (Inosine triphosphatase) (EC 3.6.1.9) (Hydroxylaminopurine sensitivity protein 1) (Non-canonical purine NTP pyrophosphatase) (Non-standard purine NTP pyrophosphatase) (Nucleoside-triphosphate diphosphatase) (Nucleoside-triphosphate pyrophosphatase) (NTPase)
   dATP + H2O => dAMP + diphosphate + H+  (cytoplasm)
   Genes: HAM1 [YJR069C]
   Note: added after new annotation (PR #142)

12. 5'-nucleotidase (dAMP)
   dAMP + H2O => 2'-deoxyadenosine + phosphate  (cytoplasm)
   Genes: YGK1 [YGL101W] or YBR242W

13. deoxyadenosine deaminase
   2'-deoxyadenosine + H+ + H2O => 2'-deoxyinosine + ammonium  (cytoplasm)
   Genes: AAH1 [YNL141W]

14. deoxyadenylate kinase
   ATP + dAMP <=> ADP + dADP  (cytoplasm)
   Genes: FAP7 [YDL166C]

15. dADP deamination
   dADP + H+ + H2O => ammonium + dIDP  (cytoplasm)

16. 5'-nucleotidase (XMP)
   H2O + xanthosine-5-phosphate => phosphate + xanthosine  (cytoplasm)

17. inosine monophosphate cyclohydrolase
   phosphoribosyl-formamido-carboxamide <=> H2O + IMP  (cytoplasm)
   Genes: ADE16 [YLR028C] or ADE17 [YMR120C]

18. adenylate cyclase
   ATP => 3',5'-cyclic AMP + diphosphate  (cytoplasm)
   Genes: CYR1 [YJL005W]

19. 3',5'-cyclic-nucleotide phosphodiesterase
   3',5'-cyclic AMP + H2O => AMP + H+  (cytoplasm)
   Genes: PDE1 [YGL248W] or PDE2 [YOR360C]

20. adenylate kinase
   AMP + ATP => 2 ADP  (cytoplasm)
   Genes: FAP7 [YDL166C] or ADK1 [YDR226W]

21. ATP adenylyltransferase
   ADP + ATP + H+ => P(1),P(4)-bis(5'-adenosyl) tetraphosphate + phosphate  (cytoplasm)
   Genes: APA2 [YDR530C]

22. ATP adenylyltransferase
   ADP + GTP + H+ => P1-(5'-adenosyl),P4-(5'-guanosyl) tetraphosphate + phosphate  (cytoplasm)
   Genes: APA1 [YCL050C]

23. ATP adenylyltransferase
   GDP + GTP + H+ => P(1),P(4)-bis(5'-guanosyl) tetraphosphate + phosphate  (cytoplasm)
   Genes: APA1 [YCL050C]

24. guanine phosphoribosyltransferase
   guanine + PRPP => diphosphate + GMP  (cytoplasm)
   Genes: HPT1 [YDR399W]

25. nucleoside diphosphate kinase
   ATP + GDP => ADP + GTP  (cytoplasm)
   Genes: YNK1 [YKL067W]

26. nucleoside triphosphatase
   GTP + H2O => GDP + H+ + phosphate  (cytoplasm)
   Genes: FUN12 [YAL035W] or DNM1 [YLL001W] or YND1 [YER005W]

27. phosphoribosylpyrophosphate amidotransferase
   H2O + L-glutamine + PRPP => 5-phosphoribosylamine + diphosphate + L-glutamate  (cytoplasm)
   Genes: ADE4 [YMR300C]

28. phosphoribosylglycinamidine synthetase
   5-phosphoribosylamine + ATP + L-glycine => 5-phospho-ribosyl-glycineamide + ADP + H+ + phosphate  (cytoplasm)
   Genes: ADE57 [YGL234W]

29. glycinamide ribotide transformylase
   10-formyl-THF + 5-phospho-ribosyl-glycineamide => 5'-phosphoribosyl-N-formylglycineamide + H+ + THF  (cytoplasm)
   Genes: ADE8 [YDR408C]

30. 5'-phosphoribosylformyl glycinamidine synthetase
   5'-phosphoribosyl-N-formylglycineamide + ATP + H2O + L-glutamine => 5'-phosphoribosyl-N-formylglycineamidine + ADP + H+ + L-glutamate + phosphate  (cytoplasm)
   Genes: ADE6 [YGR061C]

31. phopshoribosylaminoimidazole synthetase
   5'-phosphoribosyl-N-formylglycineamidine + ATP => 5'-phosphoribosyl-5-aminoimidazole + ADP + H+ + phosphate  (cytoplasm)
   Genes: ADE57 [YGL234W]
   Note: MetaNetX ID curated (PR #220) | alternative MetaNetX ID MNXR108734 (PR #220) | model.S(601,678) curated (PR #222)

32. phosphoribosylaminoimidazole-carboxylase
   5'-phosphoribosyl-5-aminoimidazole + CO2 => H+ + phosphoribosyl-carboxy-aminoimidazole  (cytoplasm)
   Genes: ADE2 [YOR128C]
   Note: alternative MetaNetX ID MNXR136160 (PR #220) | KEGG ID curated (PR #220) | alternative KEGG ID "R07404, R7405" (PR #220) | model.S(288,700) curated (PR #222) | model.S(324,700) curated (PR #222) | model.S(610,700) curated (PR #222) | model.S(1035,700) curated (PR #222)

33. phosphoribosyl amino imidazolesuccinocarbozamide synthetase
   ATP + L-aspartate + phosphoribosyl-carboxy-aminoimidazole => 5'-phosphoribosyl-4-(N-succinocarboxamide)-5-aminoimidazole + ADP + 2 H+ + phosphate  (cytoplasm)
   Genes: ADE1 [YAR015W]
   Note: model.S(601,697) curated (PR #222)

34. adenylosuccinate lyase (AICAR)
   5'-phosphoribosyl-4-(N-succinocarboxamide)-5-aminoimidazole => AICAR + fumarate  (cytoplasm)
   Genes: ADE13 [YLR359W]

35. phosphoribosylaminoimidazolecarboxamide formyltransferase
   10-formyl-THF + AICAR <=> phosphoribosyl-formamido-carboxamide + THF  (cytoplasm)
   Genes: ADE16 [YLR028C] or ADE17 [YMR120C]

36. ribonucleoside-triphosphate reductase (ATP)
   ATP + H+ + TRX1 => dATP + H2O + TRX1 disulphide  (cytoplasm)
   Genes: TRX2 [YGR209C]
   Note: alternative MetaNetX ID MNXR137376 (PR #220) | model.S(601,741) curated (PR #222)

37. ribonucleoside-triphosphate reductase (GTP)
   GTP + H+ + TRX1 => dGTP + H2O + TRX1 disulphide  (cytoplasm)
   Genes: TRX2 [YGR209C]
   Note: alternative MetaNetX ID MNXR137377 (PR #220) | model.S(601,743) curated (PR #222)

38. nucleoside-triphosphatase (dGTP)
   dGTP + H2O => dGDP + H+ + phosphate  (cytoplasm)

39. deoxyguanylate kinase (dGMP:ATP)
   ATP + dGMP <=> ADP + dGDP  (cytoplasm)
   Genes: GUK1 [YDR454C]

40. nucleoside diphosphate kinase
   ATP + dGDP => ADP + dGTP  (cytoplasm)
   Genes: YNK1 [YKL067W]

41. 2'-Deoxyguanosine 5'-triphosphate diphosphohydrolase
   dGTP + H2O => dGMP + diphosphate + H+  (cytoplasm)
   Genes: HAM1 [YJR069C]
   Note: added after new annotation (PR #142)

42. 5'-nucleotidase (dGMP)
   dGMP + H2O => 2'-deoxyguanosine + phosphate  (cytoplasm)
   Genes: YGK1 [YGL101W] or YBR242W

43. nucleoside-diphosphatase (dGDP)
   dGDP + H2O => dGMP + H+ + phosphate  (cytoplasm)

44. ribonucleotide reductase
   ADP + H+ + TRX1 => dADP + H2O + TRX1 disulphide  (cytoplasm)
   Genes: RNR1 [YER070W] or RNR4 [YGR180C] or RNR3 [YIL066C] or RNR2 [YJL026W]
   Note: alternative MetaNetX ID MNXR137337 (PR #220) | model.S(601,745) curated (PR #222)

45. ribonucleotide reductase
   ADP + H+ + TRX1 => dADP + H2O + TRX1 disulphide  (cytoplasm)
   Genes: RNR1 [YER070W] or RNR4 [YGR180C] or RNR3 [YIL066C] or RNR2 [YJL026W]
   Note: alternative MetaNetX ID MNXR137337 (PR #220) | model.S(607,746) curated (PR #222)

46. ribonucleotide reductase
   GDP + H+ + TRX1 => dGDP + H2O + TRX1 disulphide  (cytoplasm)
   Genes: RNR1 [YER070W] or RNR4 [YGR180C] or RNR3 [YIL066C] or RNR2 [YJL026W]
   Note: alternative MetaNetX ID MNXR137338 (PR #220) | model.S(601,749) curated (PR #222)

47. ribonucleotide reductase
   GDP + H+ + TRX1 => dGDP + H2O + TRX1 disulphide  (cytoplasm)
   Genes: RNR1 [YER070W] or RNR4 [YGR180C] or RNR3 [YIL066C] or RNR2 [YJL026W]
   Note: alternative MetaNetX ID MNXR137338 (PR #220) | model.S(607,750) curated (PR #222)

48. ureidoglycolate hydrolase
   2 H+ + H2O + ureidoglycolic acid => 2 ammonium + CO2 + glyoxylate  (cytoplasm)
   Genes: DAL3 [YIR032C]

49. xanthine phosphoribosyltransferase
   9H-xanthine + PRPP => diphosphate + xanthosine-5-phosphate  (cytoplasm)
   Genes: XPT1 [YJR133W]

50. 5'-nucleotidase (AMP)
   AMP + H2O => adenosine + phosphate  (cytoplasm)

51. adenosine deaminase
   adenosine + H+ + H2O => ammonium + inosine  (cytoplasm)
   Genes: AAH1 [YNL141W]

52. insosine kinase
   ATP + inosine => ADP + H+ + IMP  (cytoplasm)

53. adenosine kinase
   adenosine + ATP => ADP + AMP + H+  (cytoplasm)
   Genes: ADO1 [YJR105W]

54. adenosine phosphorylase
   adenosine + phosphate <=> adenine + alpha-D-ribose 1-phosphate(2-)  (cytoplasm)
   Genes: PNP1 [YLR209C]
   Note: New rxns from databases curation (PR #304)

55. adenine deaminase
   adenine + H+ + H2O => ammonium + hypoxanthine  (cytoplasm)
   Genes: AAH1 [YNL141W]

56. hypoxanthine phosphoribosyltransferase (Hypoxanthine)
   hypoxanthine + PRPP => diphosphate + IMP  (cytoplasm)
   Genes: HPT1 [YDR399W]

57. adenine phosphoribosyltransferase
   adenine + PRPP => AMP + diphosphate  (cytoplasm)
   Genes: APT2 [YDR441C] or APT1 [YML022W]

58. ATP deamination
   ATP + H+ + H2O => ammonium + ITP  (cytoplasm)

59. ADP deamination
   ADP + H+ + H2O => ammonium + IDP  (cytoplasm)

60. nucleoside diphosphate kinase
   ATP + IDP => ADP + ITP  (cytoplasm)
   Genes: YNK1 [YKL067W]

61. ADP-ribose pyrophosphatase (EC 3.6.1.13) (ADP-ribose diphosphatase) (ADP-ribose phosphohydrolase) (Adenosine diphosphoribose pyrophosphatase) (ADPR-PPase)
   H2O + ADP-ribose <=> AMP + 2 H+ + D-ribofuranose 5-phosphate  (cytoplasm)
   Genes: YSA1 [YBR111C]
   Note: added after new annotation (PR #142)

62. nucleoside-triphosphate diphosphohydrolase
   H2O + ribonucleoside 5'-triphosphate => diphosphate + H+ + ribonucleoside 5'-phosphate  (cytoplasm)
   Genes: HAM1 [YJR069C]
   Note: added after new annotation (PR #142)

63. dTTP diphosphohydrolase
   dTTP + H2O => diphosphate + dTMP + H+  (cytoplasm)
   Genes: HAM1 [YJR069C]
   Note: added after new annotation (PR #142)

64. Inosine triphosphate pyrophosphatase (ITPase) (Inosine triphosphatase) (EC 3.6.1.9) (Hydroxylaminopurine sensitivity protein 1) (Non-canonical purine NTP pyrophosphatase) (Non-standard purine NTP pyrophosphatase) (Nucleoside-triphosphate diphosphatase) (Nucleoside-triphosphate pyrophosphatase) (NTPase)
   H2O + 2'-deoxyribonucleoside 5'-triphosphate <=> diphosphate + H+ + 2'-deoxyribonucleoside 5'-phosphate  (cytoplasm)
   Genes: HAM1 [YJR069C]
   Note: added after new annotation (PR #142)

65. alkaline phosphatase
   H2O + guanosine 2'-monophosphate => guanosine + phosphate  (cytoplasm)

66. guanosine kinase
   ATP + guanosine => ADP + GMP + H+  (cytoplasm)

67. Guanosine 3'-phosphate phosphohydrolase
   H2O + 3'-GMP => guanosine + phosphate  (cytoplasm)

68. adenosine 3'-phosphate phosphohydrolase
   H2O + 3'-AMP => adenosine + phosphate  (cytoplasm)

69. alkaline phosphatase
   adenosine 2'-phosphate + H2O => adenosine + phosphate  (cytoplasm)

70. ureidoglycolate hydrolase
   ureidoglycolic acid => glyoxylate + urea  (cytoplasm)
   Genes: DAL3 [YIR032C]
   Note: New rxns from databases curation (PR #304)

71. guanylate cyclase
   GTP => 3',5'-cyclic GMP + diphosphate  (cytoplasm)
   Genes: CYR1 [YJL005W]
   Note: New rxns from databases curation (PR #304)

Genes: PDE1, PDE2, ADE6, AAH1, APT2, APT1, ADO1, AMD1, CYR1, FAP7, ADK1, ADE13, ADE12, APA2, APA1, GUK1, ADE8, GUA1, HPT1, IMD2, IMD3, IMD4, ADE16, ADE17, YNK1, FUN12, DNM1, YND1, ADE57, ADE1, ADE2, ADE4, TRX2, RNR1, RNR4, RNR3, RNR2, DAL3, XPT1, YGK1, YBR242W, YSA1, HAM1, PNP1

Subsystem: Purine metabolism